AGORA2 Staphylococcus aureus subsp aureus M809: Glycine, serine, alanine, and threonine metabolism
Organism: Staphylococcus aureus subsp aureus M809
21 reactions and 22 genes.

1. aspartate kinase, irreversible
   L-aspartate + ATP => 4-Phospho-L-aspartate + ADP  (cytosol)
   Genes: 585157.3.1064.peg or 585157.3.829.peg

2. aspartate-semialdehyde dehydrogenase, EC 1.2.1.11
   L-Aspartate 4-semialdehyde + NADP+ + phosphate <=> 4-Phospho-L-aspartate + H+ + NADPH  (cytosol)
   Genes: 585157.3.830_2.peg

3. choline dehydrogenase, EC 1.1.1.-, 1.1.1.1
   Choline + NAD+ => betaine aldehyde + H+ + NADH  (cytosol)
   Genes: SAZG_RS16495

4. betaine-aldehyde dehydrogenase, EC 1.2.1.8
   betaine aldehyde + H2O + NAD+ => glycine betaine + 2 H+ + NADH  (cytosol)
   Genes: SAZG_RS16500

5. betaine-aldehyde dehydrogenase, EC 1.2.1.8
   betaine aldehyde + H2O + NADP+ => glycine betaine + 2 H+ + NADPH  (cytosol)
   Genes: SAZG_RS16500

6. glycerate dehydrogenase, EC 1.1.1.29
   H+ + 3-hydroxypyruvate + NADH <=> D-glycerate + NAD+  (cytosol)
   Genes: SAZG_RS15015 or SAZG_RS08045

7. Glycerate dehydrogenase (NADP), EC 1.1.1.79, 1.1.1.81
   H+ + 3-hydroxypyruvate + NADPH <=> D-glycerate + NADP+  (cytosol)
   Genes: SAZG_RS15015 or SAZG_RS08045

8. homoserine dehydrogenase (NADH), EC 1.1.1.3
   L-homoserine + NAD+ <=> L-Aspartate 4-semialdehyde + H+ + NADH  (cytosol)
   Genes: 585157.3.1065.peg

9. homoserine dehydrogenase (NADPH), EC 1.1.1.3
   L-homoserine + NADP+ <=> L-Aspartate 4-semialdehyde + H+ + NADPH  (cytosol)
   Genes: 585157.3.1065.peg

10. homoserine kinase, EC 2.7.1.39
   ATP + L-homoserine => ADP + H+ + O-phosphonato-L-homoserine(2-)  (cytosol)
   Genes: 585157.3.1067_6.peg

11. Threonine Synthase, EC 4.2.3.1
   H2O + O-phosphonato-L-homoserine(2-) => phosphate + L-threonine  (cytosol)
   Genes: 585157.3.1066.peg

12. Threonine aldolase
   L-threonine => Acetaldehyde + Glycine  (cytosol)
   Genes: 585157.3.1053.peg

13. glycine-cleavage complex, EC 1.4.4.2
   Glycine + H+ + Lipoylprotein => S-Aminomethyldihydrolipoylprotein + CO2  (cytosol)
   Genes: SAZG_RS11595 or SAZG_RS11600

14. glycine cleavage complex, EC 2.1.2.10
   S-Aminomethyldihydrolipoylprotein + 5,6,7,8-Tetrahydrofolate => Dihydrolipolprotein + 5,10-Methylenetetrahydrofolate + Ammonium  (cytosol)
   Genes: SAZG_RS11605 and SAZG_RS07815

15. glycine-cleavage complex, EC 1.8.1.4
   Dihydrolipolprotein + NAD+ => H+ + Lipoylprotein + NADH  (cytosol)
   Genes: (unknown gene and SAZG_RS07815) or (SAZG_RS07815 and SAZG_RS11595 and SAZG_RS11600)

16. Glycine Hydroxymethyltransferase, Reversible, EC 2.1.2.1
   L-serine + 5,6,7,8-Tetrahydrofolate <=> Glycine + H2O + 5,10-Methylenetetrahydrofolate  (cytosol)
   Genes: 585157.3.1779.peg

17. glycine C-acetyltransferase irreversible
   Acetyl-CoA + Glycine => L-2-amino-3-oxobutanoic acid + CoA  (cytosol)
   Genes: 585157.3.199_4.peg

18. L-threonine dehydrogenase, EC 1.1.1.103
   NAD+ + L-threonine => L-2-amino-3-oxobutanoic acid + H+ + NADH  (cytosol)
   Genes: 585157.3.202.peg

19. L-Threonine Deaminase, EC 4.3.1.19
   L-threonine => 2-Oxobutanoate + Ammonium  (cytosol)
   Genes: 585157.3.1723_3.peg or 585157.3.876_2.peg

20. Phosphoserine Transaminase, EC 2.6.1.52
   3-phosphonatooxypyruvate(3-) + L-glutamate => 2-Oxoglutarate + O-Phospho-L-serine  (cytosol)
   Genes: 585157.3.1447_3.peg

21. Phosphoserine Phosphatase (L-Serine), EC 3.1.3.3
   H2O + O-Phospho-L-serine => phosphate + L-serine  (cytosol)
   Genes: 585157.3.1449_4.peg